AGORA 1.03 Eggerthia catenaformis OT 569 = DSM 20559, a genome-scale metabolic model of Eggerthia catenaformis OT 569 = DSM 20559: subsystems with one or two reactions

- 4-hydroxybenzoate + H+ ⇌ CO2 + Phenol in the cytosol. 4 hydroxybenzoate carboxy lyase phenol forming, encoded by g.32469.CDS.1671.
Subsystem: Aminobenzoate degradation

- acyl carrier protein + Acetyl-CoA ⇌ Acetyl-ACP + CoA in the cytosol. Acetyl Coenzyme A Acp Transacylase (EC 2.3.1.-, 2.3.1.179, 2.3.1.180), encoded by g.32469.CDS.1519 and g.32469.CDS.1089.
- acyl carrier protein + Malonyl-CoA ⇌ CoA + Malonyl-[acyl-carrier protein] in the cytosol. Malonyl Coenzyme A-Acp Transacylase (EC 2.3.1.-, 2.3.1.0, 2.3.1.39), encoded by g.32469.CDS.1182.
Subsystem: Fatty acid oxidation

- Holocarboxylase (biotin covalent bound to Lys residue of apoC) + ATP + Bicarbonate → ADP + Carboxybiotin-carboxyl-carrier protein + H+ + phosphate in the cytosol. biotin-carboxyl-carrier-protein:carbon-dioxide ligase (ADP-forming), encoded by g.32469.CDS.1375 and g.32469.CDS.1064 and unknown genes.
Subsystem: Biotin metabolism

- 2-Carboxy-2,5-dihydro-5-oxofuran-2-acetate + H+ → 5-Oxo-4,5-dihydrofuran-2-acetate + CO2 in the cytosol. 4-carboxymuconolactone decarboxylase (EC 4.1.1.44), encoded by g.32469.CDS.384 or g.32469.CDS.316.
Subsystem: Benzoate degradation

- Coproporphyrinogen III + 2 H+ + O2 → 2 CO2 + 2 H2O + Protoporphyrinogen IX in the cytosol. Coproporphyrinogen Oxidase (O2 Required) (EC 1.3.3.3), encoded by g.32469.CDS.1615.
Subsystem: Heme synthesis

- Dimethylallyl diphosphate + Isopentenyl diphosphate → Geranyl diphosphate + Diphosphate in the cytosol. Dimethylallyltranstransferase (EC 2.5.1.1), encoded by unknown genes and g.32469.CDS.219 and unknown gene.
- Geranyl diphosphate + Isopentenyl diphosphate → Farnesyl diphosphate + Diphosphate in the cytosol. Geranyltranstransferase (EC 2.5.1.10), encoded by g.32469.CDS.219 and unknown genes.
Subsystem: Cholesterol metabolism

- dTTP + D-Glucose 1-phosphate + H+ → dTDP-glucose(2-) + Diphosphate in the cytosol. Glucose-1-Phosphate Thymidylyltransferase (EC 2.7.7.24), encoded by g.32469.CDS.135.
- dTDP-glucose(2-) → dTDP-4-dehydro-6-deoxy-alpha-D-glucose(2-) + H2O in the cytosol. DTDPglucose 4, 6-Dehydratase (EC 4.2.1.46), encoded by g.32469.CDS.440 or g.32469.CDS.881.
Subsystem: Nucleotide sugar metabolism

- D-Galactarate → 5-Dehydro-4-deoxy-D-glucarate + H2O in the cytosol. galactarate dehydratase (EC 4.2.1.42), encoded by g.32469.CDS.440 or g.32469.CDS.881.
Subsystem: Ascorbate and aldarate metabolism

- phosphate + Sucrose ⇌ D-Fructose + D-Glucose 1-phosphate in the cytosol. Glucosyltransferase IV, reversible, encoded by g.32469.CDS.1094.
- CTP + 3-Deoxy-D-manno-2-octulosonate → CMP-3-deoxy-D-manno-octulosonate + Diphosphate in the cytosol. 3-deoxy-manno-octulosonate cytidylyltransferase (EC 2.7.7.38), encoded by g.32469.CDS.1232.
Subsystem: Lipopolysaccharide biosynthesis

- ATP + L-glutamate(1-) + tRNA (Glu) → AMP + L-Glutamyl-tRNA(Glu) + Diphosphate in the cytosol. Glutamyl-tRNA synthetase (EC 6.1.1, 6.1.1.17, 6.1.1.24), encoded by g.32469.CDS.1733.
Subsystem: tRNA Charging

- CO2 + H2O ⇌ H+ + Bicarbonate in the cytosol. Carboxylic Acid Dissociation, no gene assigned.
- H2O + triphosphate(5-) → H+ + phosphate + Diphosphate in the cytosol. Inorganic Triphosphatase (EC 3.6.1.25), no gene assigned.
Subsystem: Miscellaneous

- ATP + (R)-mevalonate → (R)-5-phosphonatomevalonate(3-) + ADP + H+ in the cytosol. Mevalonate Kinase (ATP) Cytosol, encoded by g.32469.CDS.1717 or g.32469.CDS.1190.
Subsystem: Squalene and cholesterol synthesis

- GT1b + H2O → N-acetylneuraminate + GD1b in the cytosol. Sialidase, Cytosol (Neu2), encoded by g.32469.CDS.1710 or g.32469.CDS.1415 or g.32469.CDS.32.
Subsystem: O-Glycan degradation

- Acetoacetyl-CoA + H+ + NADPH → (S)-3-hydroxybutanoyl-CoA(4-) + NADP+ in the cytosol. acetoacetyl-CoA reductase reversible, encoded by g.32469.CDS.1466 or g.32469.CDS.1466.
Subsystem: Butanoate metabolism

- H2O + Diphosphate → H+ + 2 phosphate in the cytosol. Inorganic Diphosphatase (EC 3.6.1.1), encoded by g.32469.CDS.1813.
Subsystem: Oxidative phosphorylation

- H2O + Raffinose → D-Fructose + Melibiose in the cytosol. raffinose hydrolyzing enzyme (EC 3.2.1.26), encoded by g.32469.CDS.1171 or g.32469.CDS.1750 or g.32469.CDS.1055.
- H2O + Sucrose → D-Fructose + D-glucose in the cytosol. sucrose hydrolyzing enzyme (EC 2.4.1.10, 2.4.1.4, 2.4.1.9), encoded by g.32469.CDS.1387.
Subsystem: Plant polysaccharide degradation

- NAD+ + All-trans-Retinol ⇌ H+ + NADH + All-trans-Retinal in the cytosol. Retinol Dehydrogenase (All-Trans) (EC 1.1.1.1, 1.1.1.105), encoded by g.32469.CDS.1382 or g.32469.CDS.1224 or g.32469.CDS.307.
Subsystem: Vitamin A metabolism

- H2O + Sedoheptulose 1,7-bisphosphate → phosphate + Sedoheptulose 7-phosphate in the cytosol. Sedoheptulose 1,7-bisphosphate 1-phosphohydrolase, encoded by g.32469.CDS.781 or g.32469.CDS.1160.
Subsystem: Carbon fixation in photosynthetic organisms

- Hydrogen peroxide + Reduced thioredoxin → 2 H2O + Oxidized thioredoxin in the cytosol. hydrogen peroxide reductase (thioredoxin) (EC 1.11.1.15, 1.11.1.16), encoded by g.32469.CDS.763 or g.32469.CDS.229.
Subsystem: ROS detoxification

- H2O + Peptide-L-methionine + Oxidized thioredoxin ⇌ Peptide-L-methionine (R)-S-oxide + Reduced thioredoxin in the cytosol. Peptide-methionine thioredoxin-disulfide S-oxidoreductase, encoded by g.32469.CDS.519 or g.32469.CDS.364.
Subsystem: Others

- H+ + NADPH + Oxidized thioredoxin ⇌ NADP+ + Reduced thioredoxin in the cytosol. Thioredoxin reductase (EC 1.8.1.9), encoded by g.32469.CDS.1238.
- 2 Reduced glutathione + thiosulfate(2-) ⇌ Oxidized glutathione + Hydrogen sulfide + Sulfite in the cytosol. Thiosulfate thiol sulfurtransferase, encoded by g.32469.CDS.1360 or g.32469.CDS.1161.
Subsystem: Sulfur metabolism

- NAD+ + 5beta-cholestane-3alpha,7alpha,26-triol ⇌ H+ + NADH + 3alpha,7alpha-dihydroxy-5beta-cholestan-26-al in the cytosol. Alcohol Dehydrogenase Bile Acid Biosynthesis, encoded by g.32469.CDS.1382 or g.32469.CDS.1224 or g.32469.CDS.307.
Subsystem: Bile acid synthesis